Primary bile acid biosynthesis in Lactobacillus delbrueckii subsp. allosunkii
Subsystem of Lactobacillus delbrueckii subsp. sunkii strain JCM 17838 (Tjmoutinho/Lactobacillus), a genome-scale metabolic model of Lactobacillus delbrueckii subsp. allosunkii. It holds 6 reactions and 4 genes.
The model file names no subsystems; reactions are grouped by the subsystem or pathway that their identifiers have in BiGG, VMH, KEGG or MetaCyc, so a group may be only a fragment of its pathway.

- H2O + Taurochenodeoxycholate <-> Taurine + Chenodiol in the cytosol. chenodeoxycholoyltaurine amidohydrolase (EC 3.5.1.24, 3.5.1.74), encoded by 1050107_._4_._peg_._1450 or 1050107_._4_._peg_._241 or 1050107_._4_._peg_._430.
- H2O + Taurocholate <-> Taurine + Cholate in the cytosol. Taurocholate amidohydrolase (EC 3.5.1.24), encoded by 1050107_._4_._peg_._1450 or 1050107_._4_._peg_._241 or 1050107_._4_._peg_._430.
- H2O + Glycocholate <-> Glycine + Cholate in the cytosol. Glycocholate amidohydrolase (EC 3.5.1.24), encoded by 1050107_._4_._peg_._1450 or 1050107_._4_._peg_._241 or 1050107_._4_._peg_._430.
- H2O + Glycochenodeoxycholate <-> Glycine + Chenodiol in the cytosol. Glycochenodeoxycholate amidohydrolase (EC 3.5.1.24), encoded by 1050107_._4_._peg_._1450 or 1050107_._4_._peg_._241 or 1050107_._4_._peg_._430.
- Propionyl-CoA + Choloyl-CoA <-> CoA + 3alpha,7alpha,12alpha-Trihydroxy-5beta-24-oxocholestanoyl-CoA in the cytosol. 3alpha,7alpha,12alpha-trihydroxy-5beta-cholanoyl-CoA:propanoyl-CoA C-acyltransferase (EC 2.3.1.176), encoded by 1050107_._4_._peg_._1073.
- Propionyl-CoA + Chenodeoxycholoyl-CoA <-> CoA + 3alpha,7alpha-Dihydroxy-5beta-24-oxocholestanoyl-CoA in the cytosol. Propanoyl-CoA:acetyl-CoA C-acyltransferase (EC 2.3.1.176), encoded by 1050107_._4_._peg_._1073.